Selenocompound metabolism in Bacillus cereus (strain Q1)
Subsystem of Path2Models BMID000000140818, a genome-scale metabolic model of Bacillus cereus (strain Q1). It holds 13 reactions and 19 genes.
The model assigns no subsystems; reactions are grouped by the KEGG pathway of their KEGG reaction, so a group may be only a fragment of its pathway. Arrows are two-way because the pipeline did not curate directions.

1. Hydrogen selenide:NADP+ oxidoreductase (MNXR15372_i), EC 1.8.1.2, 1.8.1.9
   2 H(+) + 3 H2O + 3 NADP(+) + hydrogen selenide <-> 5 H(+) + selenous acid + 3 NADPH  (intracellular)
   Genes: BCQ_0424 or BCQ_1564 or BCQ_4748 or BCQ_4979
   KEGG R03596

2. R09367 (MNXR61124_i)
   H(+) + selenous acid + 4 glutathione <-> glutathione disulfide(2-) + 3 H2O + selenodiglutathione(2-)  (intracellular)
   KEGG R09367

3. L-selenocysteine selenide-lyase (L-alanine-forming) (MNXR57189_i), EC 4.4.1.16
   H(+) + L-alanine zwitterion + an oxidized electron acceptor + hydrogen selenide <-> AH2 + L-selenocysteine zwitterion  (intracellular)
   Genes: BCQ_4797
   KEGG R03599

4. O-phosphorylhomoserine:selenocysteine Se-(3-amino-3-carboxypropyl)transferase (MNXR15849_i), EC 2.5.1.-, 2.5.1.48
   H(+) + O-phosphonato-L-homoserine(2-) + L-selenocysteine zwitterion <-> H(+) + L-selenocystathionine + phosphate  (intracellular)
   Genes: BCQ_4041
   KEGG R04944

5. O4-succinyl-L-homoserine:L-selenocysteine Se-(3-amino-3-carboxypropyl)transferase (MNXR11613_i), EC 2.5.1.48
   H(+) + L-selenocystathionine + succinate(2-) <-> L-selenocysteine zwitterion + O-succinyl-L-homoserinate(1-)  (intracellular)
   Genes: BCQ_4041
   KEGG R04946

6. Selenocystathionine L-homocysteine-lyase (deaminating) (MNXR15847_i), EC 4.4.1.8
   2 H(+) + NH4(+) + pyruvate + selenohomocysteine <-> 2 H(+) + L-selenocystathionine + H2O  (intracellular)
   Genes: BCQ_4042 or BCQ_4156 or BCQ_4728 or MetaCyc_GJ7M_4030_MONOMER or MetaCyc_GJ7M_4144_MONOMER
   KEGG R04941

7. ATP:selenate adenylyltransferase (MNXR55908_i), EC 2.7.7.4
   2 H(+) + selenic acid + ATP <-> 2 H(+) + diphosphate(3-) + adenosine 5'-phosphoselenate  (intracellular)
   Genes: BCQ_1495 or MetaCyc_GJ7M_1482_MONOMER
   KEGG R04929

8. Selenomethionine:tRNAMet ligase (AMP-forming) (MNXR59708_i), EC 6.1.1.10
   diphosphate(3-) + AMP + Sem-tRNA(Met) <-> L-selenomethionine + ATP + tRNA(Met)  (intracellular)
   Genes: BCQ_0045 or BCQ_4856
   KEGG R04773

9. Selenomethionine methanethiol-lyase (deaminating) (MNXR59707_i), EC 4.4.1.1, 4.4.1.11
   NH4(+) + 2-oxobutanoate + methylselenol <-> L-selenomethionine + H2O  (intracellular)
   Genes: BCQ_4470
   KEGG R04770

10. 5-methyltetrahydropteroyltri-L-glutamate:L-selenohomocysteine Se-methyltransferase (MNXR61122_i), EC 2.1.1.13, 2.1.1.14
   5 H(+) + L-selenomethionine + tetrahydropteroyltri-L-glutamate(4-) <-> 5 H(+) + selenohomocysteine + 5-methyltetrahydropteroyltri-L-glutamate(4-)  (intracellular)
   Genes: BCQ_3791 or BCQ_4038
   KEGG R09365

11. Se-methyl-L-selenocysteine methaneselenol-lyase (deaminating; pyruvate-forming) (MNXR61123_i), EC 4.4.1.16
   H2O + Se-methyl-L-selenocysteine zwitterion <-> NH4(+) + pyruvate + methylselenol  (intracellular)
   Genes: BCQ_4797
   KEGG R09366

12. methaneselenol:NADP+ oxidoreductase (MNXR61128_i), EC 1.8.1.9
   2 H2O + 2 NADP(+) + methylselenol <-> 2 H(+) + Methylselenic acid + 2 NADPH  (intracellular)
   Genes: BCQ_0424 or BCQ_1564 or BCQ_4748 or BCQ_4979
   KEGG R09372

13. selenophosphate:L-seryl-tRNASec selenium transferase (MNXR55909_i), EC 2.9.1.1
   H(+) + phosphate + L-selenocysteinyl-tRNA(Sec) <-> selenophosphate + L-seryl-tRNA(Sec)  (intracellular)
   Genes: BCQ_4663
   KEGG R08219

Genes: BCQ_0424, BCQ_1564, BCQ_4748, BCQ_4979, BCQ_4470, BCQ_0045, BCQ_4856, BCQ_4041, BCQ_4797, BCQ_1495, MetaCyc_GJ7M_1482_MONOMER, BCQ_4663, BCQ_4042, BCQ_4156, BCQ_4728, MetaCyc_GJ7M_4030_MONOMER, MetaCyc_GJ7M_4144_MONOMER, BCQ_3791, BCQ_4038